One subsystem of Model Exported from COBRA Toolbox (emilpaulitz/PCM), a genome-scale metabolic model of an organism or community that the file does not name: 113 reactions and 9 genes.

reaction | equation | compartment | EC | gene rule | PMID
t_CLT | gamma-L-Glutamyl-L-cysteine [chloroplast] → gamma-L-Glutamyl-L-cysteine [cytosol] | several | - | - | -
glycolate transporter | Glycolate [chloroplast] ⇌ Glycolate [cytosol] + photorespiration exchange constraint [chloroplast] | several | - | - | -
glycerate transporter | Glycerate [chloroplast] ⇌ D-glycerate [cytosol] + photorespiration exchange constraint [chloroplast] | several | - | - | -
t_MEX | Maltose [chloroplast] → Maltose [cytosol] | several | - | - | -
t_PPT | Orthophosphate [chloroplast] + Phosphoenolpyruvate [cytosol] ⇌ Orthophosphate [cytosol] + Phosphoenolpyruvate [chloroplast] | several | - | - | -
t_XPT_E4P | Orthophosphate [chloroplast] + D-Erythrose 4-phosphate [cytosol] → Orthophosphate [cytosol] + Erythrose 4-phosphate [chloroplast] | several | - | - | -
t_XPT_R5P | Orthophosphate [chloroplast] + D-Ribulose 5-phosphate [cytosol] → Orthophosphate [cytosol] + Ribulose 5-phosphate [chloroplast] | several | - | - | -
t_XPT_X5P | Orthophosphate [chloroplast] + D-Xylulose 5-phosphate [cytosol] → Orthophosphate [cytosol] + Xylulose 5-phosphate [chloroplast] | several | - | - | -
t_pGlcT | Glucose [chloroplast] → Glucose [cytosol] | several | - | - | -
AC diffusion | Acetate [cytosol] ⇌ Acetate [chloroplast] | several | - | - | -
Brittle1 protein transporter | Adenosine 5-monophosphate [chloroplast] → Adenosine 5-monophosphate [cytosol] | several | - | - | -
NAD transporter | Adenosine 5-monophosphate [chloroplast] + NAD+ [cytosol] ⇌ NAD+ [chloroplast] + Adenosine 5-monophosphate [cytosol] | several | - | - | -
Brittle1 protein transporter | Adenosine 5-diphosphate [chloroplast] → Adenosine 5-diphosphate [cytosol] | several | - | - | -
t_NTT | Adenosine 5-triphosphate [cytosol] + Adenosine 5-diphosphate [chloroplast] ⇌ Adenosine 5-triphosphate [chloroplast] + Adenosine 5-diphosphate [cytosol] | several | - | - | -
Brittle1 protein transporter | Adenosine 5-triphosphate [chloroplast] → Adenosine 5-triphosphate [cytosol] | several | - | - | -
Import Pi | 3 Adenosine 5-triphosphate [cytosol] + 3 H2O, water [cytosol] → 3 Adenosine 5-diphosphate [cytosol] + Orthophosphate [chloroplast] + 2 Orthophosphate [cytosol] + 3 H+, proton [chloroplast] | several | - | - | -
NAD transporter | Adenosine 5-diphosphate [chloroplast] + NAD+ [cytosol] ⇌ NAD+ [chloroplast] + Adenosine 5-diphosphate [cytosol] | several | - | - | -
transport, PC | H+, proton [cytosol] ⇌ H+, proton [chloroplast] | several | - | - | -
Tr_Pyr_H_hc | H+, proton [cytosol] + Pyruvate [cytosol] ⇌ Pyruvate [chloroplast] + H+, proton [chloroplast] | several | - | - | -
Tr_Pyr_Mal_hc | Pyruvate [chloroplast] + Malate [cytosol] ⇌ Malate [chloroplast] + Pyruvate [cytosol] | several | - | - | -
t_DiT1 | alpha-Ketoglutarate, 2-Oxoglutarate [cytosol] + Malate [chloroplast] → alpha-Ketoglutarate, 2-Oxoglutarate [chloroplast] + Malate [cytosol] | several | - | - | -
t_DiT2 | Glutamate [chloroplast] + Malate [cytosol] → Glutamate [cytosol] + Malate [chloroplast] | several | - | - | -
Glu importer | Glutamate [cytosol] → Glutamate [chloroplast] | several | - | - | -
t_DiT1b | Oxaloacetate [cytosol] + Malate [chloroplast] → Oxaloacetate [chloroplast] + Malate [cytosol] | several | - | - | -
Nucleotide transporter | Adenosine 5-triphosphate [cytosol] + Adenosine 5-diphosphate [chloroplast] + Orthophosphate [chloroplast] → Adenosine 5-triphosphate [chloroplast] + Adenosine 5-diphosphate [cytosol] + Orthophosphate [cytosol] | several | - | - | -
transport, CAs | N-Carbamoyl-L-aspartate [chloroplast] ⇌ N-Carbamoyl-L-aspartate [cytosol] + Pyrimidine (precursor) ex-/import pseudo metabolite [chloroplast] | several | - | - | -
transport, Uracil | H+, proton [cytosol] + Uracil [cytosol] + Pyrimidine (precursor) ex-/import pseudo metabolite [chloroplast] → H+, proton [chloroplast] + Uracil [chloroplast] | several | - | ATAre_1_5G12450 | -
transport, CMP | Cytidine 5-monophosphate [chloroplast] ⇌ Cytidine 5-monophosphate [cytosol] | several | - | - | -
CO2 diffusion | CO2, carbon dioxide [cytosol] ⇌ CO2, carbon dioxide [chloroplast] | several | - | - | -
transport, Coenzyme-A | CoA [cytosol] ⇌ CoA [chloroplast] | several | - | - | -
transport, CTP | Cytidine triphosphate [cytosol] ⇌ Cytidine triphosphate [chloroplast] | several | - | - | -
Fum exporter | Fumarate [chloroplast] → Fumarate [cytosol] | several | - | - | -
transport, GDP | Guanosine diphosphate [cytosol] ⇌ Guanosine diphosphate [chloroplast] | several | - | - | -
G6P exporter | Orthophosphate [chloroplast] + beta-D-glucose 6-phosphate [cytosol] → Orthophosphate [cytosol] + beta-D-glucose 6-phosphate [chloroplast] | several | - | - | -
transport, GTP | Guanosine triphosphate [cytosol] ⇌ Guanosine triphosphate [chloroplast] | several | - | - | -
H2O diffusion | H2O, water [cytosol] ⇌ H2O, water [chloroplast] | several | - | - | -
H2S diffusion | Hydrosulfide [cytosol] ⇌ Hydrosulfide [chloroplast] | several | - | - | -
H-Cys exporter | Homocysteine [chloroplast] → Homocysteine [cytosol] | several | - | - | -
transport, MOB | 3-Methyl-2-oxobutanoate [chloroplast] ⇌ 3-Methyl-2-oxobutanoate [cytosol] | several | - | - | -
transport, NAR | Nicotinic acid ribonucleotide [chloroplast] ⇌ Nicotinic acid ribonucleotide [cytosol] | several | - | - | -
NAD transporter | NAD+ [cytosol] ⇌ NAD+ [chloroplast] | several | - | - | -
NO2 transporter | Nitrite [cytosol] → Nitrite [chloroplast] | several | - | - | -
O2 diffusion | O2, oxygen [cytosol] ⇌ O2, oxygen [chloroplast] | several | - | - | -
Phe exporter | Phenylalanine [chloroplast] → Phenylalanine [cytosol] | several | - | - | -
Polyol transporter 5 | D-Ribose [cytosol] → D-Ribose [chloroplast] | several | - | - | -
PRPP exporter | 5-Phosphoribosyl 1-pyrophosphate [chloroplast] → 5-Phosphoribosyl 1-pyrophosphate [cytosol] | several | - | - | -
Ser exporter | Serine [chloroplast] → Serine [cytosol] | several | - | - | -
SO4 diffusion | Sulfate [cytosol] ⇌ Sulfate [chloroplast] | several | - | - | -
TP/Pi translocator | Orthophosphate [cytosol] + Glyceraldehyde 3-phosphate [chloroplast] ⇌ Orthophosphate [chloroplast] + Glyceraldehyde 3-phosphate [cytosol] | several | - | - | -
TP/Pi translocator | Orthophosphate [cytosol] + glycerone phosphate [chloroplast] ⇌ Orthophosphate [chloroplast] + Dihydroxyacetone phosphate [cytosol] | several | - | - | -
transport, dAD | (R)-N6-dihydrolipoyl-L-lysyl-(protein) [cytosol] ⇌ (R)-N6-dihydrolipoyl-L-lysyl-(protein) [chloroplast] | several | - | - | -
transport, SA | Shikimate [chloroplast] ⇌ Shikimate [cytosol] | several | - | - | -
Lys exporter | Lysine [chloroplast] → Lysine [cytosol] | several | - | - | -
ABC Acyl Transporter D family member 2, chloroplastic | [FA0705] CoA 16:0 [Palmitoyl-CoA] [outerChloroplastEnvelopeMembrane] → [FA0705] CoA 16:0 [Palmitoyl-CoA] [cytosol] | several | 7.-.-.- | ATAre_1_1G50070 | -
ABC Acyl Transporter D family member 2, chloroplastic | [FA0705] CoA 18:0 [Stearoyl-CoA] [outerChloroplastEnvelopeMembrane] → [FA0705] CoA 18:0 [Stearoyl-CoA] [cytosol] | several | 7.-.-.- | ATAre_1_1G50070 | -
ABC Acyl Transporter D family member 2, chloroplastic | [FA0705] CoA 18:1(9Z) [Oleoyl-CoA] [outerChloroplastEnvelopeMembrane] → [FA0705] CoA 18:1(9Z) [Oleoyl-CoA] [cytosol] | several | 7.-.-.- | ATAre_1_1G50070 | -
protein FATTY ACID EXPORT 1, chloroplastic | [FA0101] FA 16:0 [chloroplast] → [FA0101] FA 16:0 [outerChloroplastEnvelopeMembrane] | several | - | ATAre_1_3G52150 | -
protein FATTY ACID EXPORT 1, chloroplastic | [FA0101] FA 18:0 [chloroplast] → [FA0101] FA 18:0 [outerChloroplastEnvelopeMembrane] | several | - | ATAre_1_3G52150 | -
Protein FATTY ACID EXPORT 1, chloroplastic | [FA0101] FA 18:1(9Z) [chloroplast] → [FA0101] FA 18:1(9Z) [outerChloroplastEnvelopeMembrane] | several | - | ATAre_1_3G52150 | -
transport, PC | [GP0101] PC(16:0/18:2(9Z,12Z)) [cytosol] ⇌ [GP0101] PC(16:0/18:2(9Z,12Z)) [outerChloroplastEnvelopeMembrane] | several | - | - | -
transport, PC | [GP0101] PC(18:1(9Z)_18:2(9Z,12Z)) [cytosol] ⇌ [GP0101] PC(18:1(9Z)_18:2(9Z,12Z)) [outerChloroplastEnvelopeMembrane] | several | - | - | -
transport, PC | [GP0101] PC(18:2(9Z,12Z)/18:2(9Z,12Z)) [cytosol] ⇌ [GP0101] PC(18:2(9Z,12Z)/18:2(9Z,12Z)) [outerChloroplastEnvelopeMembrane] | several | - | - | -
transport, PA | [GP1001] PA(16:0/18:2(9Z,12Z)), eukaryotic [outerChloroplastEnvelopeMembrane] → [GP1001] PA(16:0/18:2(9Z,12Z)), eukaryotic [chloroplastMembrane] | several | - | ATAre_1_1G28220 and ATAre_1_1G57240 and ATAre_1_3G29370 and At1g27695 and At3g06960 | -
transport, PA | [GP1001] PA(18:1(9Z)_18:2(9Z,12Z)) [outerChloroplastEnvelopeMembrane] → [GP1001] PA(18:1(9Z)_18:2(9Z,12Z)) [chloroplastMembrane] | several | - | ATAre_1_1G28220 and ATAre_1_1G57240 and ATAre_1_3G29370 and At1g27695 and At3g06960 | -
transport, PA | [GP1001] PA(18:2(9Z,12Z)/18:2(9Z,12Z)) [outerChloroplastEnvelopeMembrane] → [GP1001] PA(18:2(9Z,12Z)/18:2(9Z,12Z)) [chloroplastMembrane] | several | - | ATAre_1_1G28220 and ATAre_1_1G57240 and ATAre_1_3G29370 and At1g27695 and At3g06960 | -
fatty acid binding proteins | [FA0705] CoA 18:2(9Z,12Z) [Linoleoyl-CoA] [chloroplastMembrane] → [FA0705] CoA 18:2(9Z,12Z) [Linoleoyl-CoA] [cytosol] | several | 7.-.-.- | ATAre_1_1G50070 | -
fatty acid binding proteins | [FA0705] CoA 18:3(9Z,12Z,15Z) [Linolenoyl-CoA] [chloroplastMembrane] → [FA0705] CoA 18:3(9Z,12Z,15Z) [Linolenoyl-CoA] [cytosol] | several | 7.-.-.- | ATAre_1_1G50070 | -
transport, beta-GG | 3-beta-D-Galactosyl-sn-glycerol [chloroplast] ⇌ 3-beta-D-Galactosyl-sn-glycerol [cytosol] | several | - | - | -
transport, OPDA | [FA0201] FA 18:4;O [(15Z)-12-Oxophyto-10,15-dienoate] [chloroplastMembrane] ⇌ [FA0201] FA 18:4;O [(15Z)-12-Oxophyto-10,15-dienoate] [cytosol] | several | - | - | -
transport, tRNA | tRNA(Glu) [cytosol] ⇌ tRNA(Glu) [chloroplast] | several | - | - | -
adomet / adohcy exchange | S-Adenosylmethionine [chloroplast] + Adenosylhomocysteine [cytosol] ⇌ Adenosylhomocysteine [chloroplast] + S-Adenosylmethionine [cytosol] | several | - | - | -
Ammonia transporter | Ammonia [cytosol] → Ammonia [chloroplast] | several | - | - | -
Xanthoxin transporter, precursor for ABA production | Xanthoxin [chloroplast] → Xanthoxin [cytosol] | several | - | - | -
p-ABA transporter, precursor for THF production | 4-Aminobenzoate; p-ABA [chloroplast] → 4-Aminobenzoate; p-ABA [cytosol] + THF biosynthesis ex-/import constraint [chloroplast] | several | - | - | -
Tr_THF | 5,6,7,8-Tetrahydrofolate [cytosol] + THF biosynthesis ex-/import constraint [chloroplast] ⇌ 5,6,7,8-Tetrahydrofolate [chloroplast] | several | - | - | -
trans-zeatin riboside transporter, precursor for zeatin/cytokininin production | trans-Zeatin riboside [chloroplast] → trans-Zeatin riboside [cytosol] | several | - | - | -
riboflavin transporter | Riboflavin [chloroplast] → Riboflavin [cytosol] | several | - | - | -
2-Oxoglutaramate transporter | 2-Oxoglutaramate [cytosol] → 2-Oxoglutaramate [chloroplast] | several | - | - | -
2-Oxosuccinamate transporter | 2-Oxosuccinamate [cytosol] → 2-Oxosuccinamate [chloroplast] | several | - | - | -
Transport of Deoxycytidine from rest of the cell | Deoxycytidine [cytosol] → Deoxycytidine [chloroplast] | several | - | - | -
Transport of dCMP from rest of the cell | dCMP [cytosol] → dCMP [chloroplast] | several | - | - | -
Sucrose transporter | Sucrose [cytosol] → Sucrose [chloroplast] | several | - | At5g59250 | -
3-Aminopropanal transporter | 3-Aminopropanal [cytosol] → 3-Aminopropanal [chloroplast] | several | - | - | -
Transport of Lactoylglutathione to rest of the cell | (R)-S-Lactoylglutathione [chloroplast] → (R)-S-Lactoylglutathione [cytosol] | several | - | - | -
Transport of Methylglyoxal from rest of the cell | Methylglyoxal [cytosol] → Methylglyoxal [chloroplast] | several | - | - | -
Transport of alpha,alpha-Trehalose to rest of the cell | alpha,alpha-Trehalose [chloroplast] → alpha,alpha-Trehalose [cytosol] | several | - | - | -
Transport of GDP-L-fucose to rest of the cell | GDP-L-fucose [chloroplast] → GDP-L-fucose [cytosol] | several | - | - | -
Transport of Octanoic acid to rest of the cell | Octanoic acid [chloroplast] → Octanoic acid [cytosol] | several | - | - | -
Transport of Decanoic acid to rest of the cell | Decanoic acid [chloroplast] → Decanoic acid [cytosol] | several | - | - | -
Transport of Dodecanoic acid to rest of the cell | Dodecanoic acid [chloroplast] → Dodecanoic acid [cytosol] | several | - | - | -
Transport of Tetradecanoic acid to rest of the cell | Tetradecanoic acid [chloroplast] → Tetradecanoic acid [cytosol] | several | - | - | -
Transport of 9beta-Pimara-7,15-diene to rest of the cell | 9beta-Pimara-7,15-diene [chloroplast] → 9beta-Pimara-7,15-diene [cytosol] | several | - | - | -
Transport of Sandaracopimaradiene to rest of the cell | (+)-Sandaracopimaradiene [chloroplast] → (+)-Sandaracopimaradiene [cytosol] | several | - | - | -
Transport of ent-Isokaurene to rest of the cell | ent-Isokaurene [chloroplast] → ent-Isokaurene [cytosol] | several | - | - | -
Transport of primary fluorescent chlorophyll catabolite to rest of the cell | Primary fluorescent chlorophyll catabolite [chloroplast] → Primary fluorescent chlorophyll catabolite [cytosol] | several | - | - | -
Transport of ent-kaurene to rest of the cell | ent-Kaurene [chloroplast] → ent-Kaurene [cytosol] | several | - | - | -
Transport of alpha-Tocopherol to rest of the cell | alpha-Tocopherol [chloroplast] → alpha-Tocopherol [cytosol] | several | - | - | -
Transport of Pyridoxal phosphate; vitamin B6 from rest of the cell | Pyridoxal phosphate [cytosol] → Pyridoxal phosphate [chloroplast] | several | - | - | -
Diffusion of selenate (analogously to SO4) | Selenate [cytosol] ⇌ Selenate [chloroplast] | several | - | - | -
Transport of Selenohomocysteine | Selenohomocysteine [chloroplast] → Selenohomocysteine [cytosol] | several | - | - | -
Choline transporter | Choline [cytosol] → Choline [chloroplast] | several | - | - | -
transport of tryptophan | L-Tryptophan [chloroplast] → Melatonin biosynthesis ex-/import constraint [chloroplast] + L-Tryptophan [cytosol] | several | - | - | -
transport of serotonin | Melatonin biosynthesis ex-/import constraint [chloroplast] + Serotonin [cytosol] → Serotonin [chloroplast] | several | - | - | -
transport of 5-methoxytryptamine | Melatonin biosynthesis ex-/import constraint [chloroplast] + 5-Methoxytryptamine [cytosol] → 5-Methoxytryptamine [chloroplast] | several | - | - | -
transport of N-Acetylserotonin | N-Acetylserotonin [chloroplast] → Melatonin precursor export pseudo metabolite [chloroplast] + N-Acetylserotonin [cytosol] | several | - | - | -
transport of melatonin | Melatonin [chloroplast] → Melatonin precursor export pseudo metabolite [chloroplast] + Melatonin [cytosol] | several | - | - | -
CO diffusion of the chloroplast | CO [chloroplast] → CO [cytosol] | several | - | - | -
Transport of Putrescine to rest of the cell | Putrescine [chloroplast] → Putrescine [cytosol] | several | - | - | -
Transport of Succinate to rest of the cell | Succinate [chloroplast] → Succinate [cytosol] | several | - | - | -
Transport of myo-Inositol to rest of the cell | myo-Inositol [chloroplast] → myo-Inositol [cytosol] | several | - | - | -
t TPT DAP | Orthophosphate [cytosol] + glycerone phosphate [chloroplast] + 3-Phosphoglycerate [cytosol] → Orthophosphate [chloroplast] + Dihydroxyacetone phosphate [cytosol] + 3-Phosphoglycerate [chloroplast] | several | - | - | -
TP/Pi translocator | Orthophosphate [cytosol] + 3-Phosphoglycerate [chloroplast] ⇌ Orthophosphate [chloroplast] + 3-Phosphoglycerate [cytosol] | several | - | - | -
t TPT G3P | Orthophosphate [cytosol] + Glyceraldehyde 3-phosphate [chloroplast] + 3-Phosphoglycerate [cytosol] → Orthophosphate [chloroplast] + Glyceraldehyde 3-phosphate [cytosol] + 3-Phosphoglycerate [chloroplast] | several | - | - | -

Genes: ATAre_1_5G12450, ATAre_1_1G50070, ATAre_1_3G52150, ATAre_1_1G28220, ATAre_1_1G57240, ATAre_1_3G29370, At1g27695, At3g06960, At5g59250

Subsystem: transport